iPSC_DA (opencobra/cobratoolbox): N-glycan degradation
Organism: Homo sapiens
5 reactions and 5 genes.

reaction | equation | compartment | EC | gene rule | PMID
A_MANASEly: Alpha-Mannosidase, Lysosomal | 2 H2O + (Alpha-D-Mannosyl)2-Beta-D-Mannosyl-N-Acetylglucosamine => 2 D-Mannose + Beta-1,4-Mannose-N-Acetylglucosamine | lysosome | - | MAN2B1 | -
B_MANNASEly: Beta-Mannosidase, Lysosomal | H2O + Beta-1,4-Mannose-N-Acetylglucosamine => D-Mannose + N-Acetyl-D-Glucosamine | lysosome | - | MANBA | -
FUCASEe: Alpha-Fucosidase, Extracellular | H2O + Pa6 => L-Fucose + De-Fuc Form Of Pa6 | extracellular space | - | FUCA2 | -
FUCASEly: Alpha-Fucosidase, Lysosomal | H2O + Pa6 => L-Fucose + De-Fuc Form Of Pa6 | lysosome | - | FUCA1 | -
GASNASEly: Glycosylasparaginase, Lysosomal | H2O + De-Fuc Form Of Pa6 => Protein Asparagine + De-Fuc Form Of Pa6 (Wo Peptide Linkage) | lysosome | - | AGA | -

Genes: MAN2B1, MANBA, FUCA2, FUCA1, AGA